nodulatedPlant (diCenzo-Lab/011_2023_Soybean_FBA): Reactions with no subsystem (part 1 of 17)
Organism: an organism or community that the file does not name
2409 reactions and 8792 genes.

1. Leave_R_2PGADEHYDRAT-RXN_c
   Leave_2-PG <-> Leave_PHOSPHO-ENOL-PYRUVATE + Leave_WATER  (cytosol)
   Genes: Leave_GN7V-67025 or Leave_GN7V-44854 or Leave_GN7V-46590 or Leave_GN7V-47221 or Leave_GN7V-49356 or Leave_GN7V-49637 or Leave_GN7V-50400 or Leave_GN7V-51954 or Leave_GN7V-52425 or Leave_GN7V-54890 or Leave_GN7V-55581 or Leave_GN7V-62851 or Leave_GN7V-64362

2. Leave_R_PEPCARBOX-RXN_c
   Leave_HCO3 + Leave_PHOSPHO-ENOL-PYRUVATE -> Leave_OXALACETIC_ACID + Leave_Pi  (cytosol)
   Genes: Leave_GN7V-40511 or Leave_GN7V-42875 or Leave_GN7V-42956 or Leave_GN7V-42981 or Leave_GN7V-44774 or Leave_GN7V-46591 or Leave_GN7V-48672 or Leave_GN7V-49116 or Leave_GN7V-53580 or Leave_GN7V-54362 or Leave_GN7V-55737 or Leave_GN7V-57825 or Leave_GN7V-60296 or Leave_GN7V-60392 or Leave_GN7V-61034 or Leave_GN7V-63575

3. Leave_R_4.1.1.32-RXN_c
   Leave_GTP + Leave_OXALACETIC_ACID -> Leave_CARBON-DIOXIDE + Leave_GDP + Leave_PHOSPHO-ENOL-PYRUVATE  (cytosol)
   Genes: Leave_GN7V-63099 or Leave_GN7V-44934 or Leave_GN7V-44890 or Leave_GN7V-58263 or Leave_GN7V-53393 or Leave_GN7V-66714

4. Leave_R_ISOCITDEH-RXN_c
   Leave_NADP + Leave_THREO-DS-ISO-CITRATE <-> Leave_2-KETOGLUTARATE + Leave_CARBON-DIOXIDE + Leave_NADPH  (cytosol)
   Genes: Leave_GN7V-41191 or Leave_GN7V-41964 or Leave_GN7V-49349 or Leave_GN7V-50896 or Leave_GN7V-54368 or Leave_GN7V-59138

5. Leave_R_1.5.1.8-RXN_c
   Leave_2-KETOGLUTARATE + Leave_LYS + Leave_NADPH + Leave_PROTON -> Leave_NADP + Leave_SACCHAROPINE + Leave_WATER  (cytosol)
   Genes: Leave_GN7V-48641 or Leave_GN7V-59155

6. Leave_R_1.2.1.9-RXN_c
   Leave_GAP + Leave_NADP + Leave_WATER -> Leave_G3P + Leave_NADPH + 2 Leave_PROTON  (cytosol)
   Genes: Leave_GN7V-40845 or Leave_GN7V-59457 or Leave_GN7V-59982

7. Leave_R_3-PHOSPHOGLYCERATE-PHOSPHATASE-RXN_c
   Leave_G3P + Leave_WATER -> Leave_GLYCERATE + Leave_Pi  (cytosol)
   Genes: Leave_GN7V-42958

8. Leave_R_2.7.1.90-RXN_c
   Leave_FRUCTOSE-6P + Leave_PPI <-> Leave_FRUCTOSE-16-DIPHOSPHATE + Leave_PROTON + Leave_Pi  (cytosol)
   Genes: Leave_GN7V-41729 or Leave_GN7V-42592 or Leave_GN7V-43959 or Leave_GN7V-44369 or Leave_GN7V-51164 or Leave_GN7V-52282 or Leave_GN7V-52417 or Leave_GN7V-52437 or Leave_GN7V-54647 or Leave_GN7V-55758 or Leave_GN7V-55937 or Leave_GN7V-63268

9. Leave_R_F16ALDOLASE-RXN_c
   Leave_FRUCTOSE-16-DIPHOSPHATE <-> Leave_DIHYDROXY-ACETONE-PHOSPHATE + Leave_GAP  (cytosol)
   Genes: Leave_GN7V-64230 or Leave_GN7V-58287 or Leave_GN7V-51992 or Leave_GN7V-61737 or Leave_GN7V-51502 or Leave_GN7V-56214 or Leave_GN7V-58257 or Leave_GN7V-50120 or Leave_GN7V-55582 or Leave_GN7V-48939 or Leave_GN7V-48629 or Leave_GN7V-52776 or Leave_GN7V-44396 or Leave_GN7V-52823 or Leave_GN7V-40724

10. Leave_R_TRIOSEPISOMERIZATION-RXN_c
   Leave_GAP <-> Leave_DIHYDROXY-ACETONE-PHOSPHATE  (cytosol)
   Genes: Leave_GN7V-41195 or Leave_GN7V-43566 or Leave_GN7V-43698 or Leave_GN7V-44268 or Leave_GN7V-44948 or Leave_GN7V-49009

11. Leave_R_GAPOXNPHOSPHN-RXN_c
   Leave_GAP + Leave_NAD + Leave_Pi <-> Leave_DPG + Leave_NADH + Leave_PROTON  (cytosol)
   Genes: Leave_GN7V-46171 or Leave_GN7V-44444 or Leave_GN7V-54075 or Leave_GN7V-57445 or Leave_GN7V-53553 or Leave_GN7V-66521 or Leave_GN7V-45370 or Leave_GN7V-47655 or Leave_GN7V-49632 or Leave_GN7V-51082 or Leave_GN7V-51273 or Leave_GN7V-56340 or Leave_GN7V-58526 or Leave_GN7V-58711 or Leave_GN7V-59014 or Leave_GN7V-60975

12. Leave_R_PHOSGLYPHOS-RXN_c
   Leave_ATP + Leave_G3P <-> Leave_ADP + Leave_DPG  (cytosol)
   Genes: Leave_GN7V-41144 or Leave_GN7V-48188 or Leave_GN7V-48876 or Leave_GN7V-51855 or Leave_GN7V-54103 or Leave_GN7V-62886

13. Leave_R_ADPREDUCT-RXN_c
   Leave_DADP + Leave_Ox-Thioredoxin + Leave_WATER <-> Leave_ADP + Leave_Red-Thioredoxin  (cytosol)

14. Leave_R_CDPKIN-RXN_c
   Leave_ATP + Leave_CDP <-> Leave_ADP + Leave_CTP  (cytosol)
   Genes: Leave_GN7V-52215 or Leave_GN7V-45814 or Leave_GN7V-63860 or Leave_GN7V-56959

15. Leave_R_CMPKI-RXN_c
   Leave_ATP + Leave_CMP <-> Leave_ADP + Leave_CDP  (cytosol)
   Genes: Leave_GN7V-54701 or Leave_GN7V-57850

16. Leave_R_DADPKIN-RXN_c
   Leave_ATP + Leave_DADP <-> Leave_ADP + Leave_DATP  (cytosol)
   Genes: Leave_GN7V-45814 or Leave_GN7V-63860

17. Leave_R_DCDPKIN-RXN_c
   Leave_ATP + Leave_DCDP <-> Leave_ADP + Leave_DCTP  (cytosol)
   Genes: Leave_GN7V-45814 or Leave_GN7V-63860

18. Leave_R_DGDPKIN-RXN_c
   Leave_ATP + Leave_DGDP <-> Leave_ADP + Leave_DGTP  (cytosol)
   Genes: Leave_GN7V-45814 or Leave_GN7V-63860

19. Leave_R_DTDPKIN-RXN_c
   Leave_ATP + Leave_TDP <-> Leave_ADP + Leave_TTP  (cytosol)
   Genes: Leave_GN7V-45814 or Leave_GN7V-63860

20. Leave_R_DTMPKI-RXN_c
   Leave_ATP + Leave_TMP <-> Leave_ADP + Leave_TDP  (cytosol)
   Genes: Leave_GN7V-55791

21. Leave_R_GDPKIN-RXN_c
   Leave_ATP + Leave_GDP <-> Leave_ADP + Leave_GTP  (cytosol)
   Genes: Leave_GN7V-52215 or Leave_GN7V-56959

22. Leave_R_PEPDEPHOS-RXN_c
   Leave_ADP + Leave_PHOSPHO-ENOL-PYRUVATE + Leave_PROTON -> Leave_ATP + Leave_PYRUVATE  (cytosol)
   Genes: Leave_GN7V-61371 or Leave_GN7V-45782 or Leave_GN7V-57101 or Leave_GN7V-60279 or Leave_GN7V-62821 or Leave_GN7V-56812 or Leave_GN7V-44387 or Leave_GN7V-55915 or Leave_GN7V-61721 or Leave_GN7V-49766 or Leave_GN7V-59270 or Leave_GN7V-43480 or Leave_GN7V-49119 or Leave_GN7V-61073 or Leave_GN7V-53913 or Leave_GN7V-48333 or Leave_GN7V-42312 or Leave_GN7V-60240 or Leave_GN7V-54240 or Leave_GN7V-53932 or Leave_GN7V-44234 or Leave_GN7V-47703 or Leave_GN7V-59698 or Leave_GN7V-47290 or Leave_GN7V-62456 or Leave_GN7V-41536 or Leave_GN7V-53109 or Leave_GN7V-52693 or Leave_GN7V-46462 or Leave_GN7V-66392 or Leave_GN7V-66640

23. Leave_R_2.7.7.1-RXN_c
   Leave_ATP + Leave_NICOTINAMIDE_NUCLEOTIDE + Leave_PROTON -> Leave_NAD + Leave_PPI  (cytosol)
   Genes: Leave_GN7V-67005 or Leave_GN7V-41394 or Leave_GN7V-46041 or Leave_GN7V-51385 or Leave_GN7V-56116

24. Leave_R_1.1.1.255-RXN_c
   Leave_MANNITOL + Leave_NAD -> Leave_CPD-15373 + Leave_NADH + Leave_PROTON  (cytosol)

25. Leave_R_RXN-14500_c
   Leave_CPD-15373 <-> Leave_D-mannopyranose  (cytosol)

26. Leave_R_MANNKIN-RXN_c
   Leave_ATP + Leave_D-mannopyranose -> Leave_ADP + Leave_MANNOSE-6P + Leave_PROTON  (cytosol)
   Genes: Leave_GN7V-43253 or Leave_GN7V-57088 or Leave_GN7V-49822 or Leave_GN7V-41644

27. Leave_R_RXN-10862_c
   Leave_ADP + Leave_WATER -> Leave_AMP + Leave_PROTON + Leave_Pi  (cytosol)
   Genes: Leave_GN7V-45860 or Leave_GN7V-61299 or Leave_GN7V-61016 or Leave_GN7V-63180 or Leave_GN7V-52817 or Leave_GN7V-43746 or Leave_GN7V-52917

28. Leave_R_ADENYL-KIN-RXN_c
   Leave_AMP + Leave_ATP -> 2 Leave_ADP  (cytosol)
   Genes: Leave_GN7V-66511 or Leave_GN7V-42186 or Leave_GN7V-42576 or Leave_GN7V-43034 or Leave_GN7V-43101 or Leave_GN7V-43222 or Leave_GN7V-45076 or Leave_GN7V-46322 or Leave_GN7V-46627 or Leave_GN7V-47378 or Leave_GN7V-47649 or Leave_GN7V-47889 or Leave_GN7V-56104 or Leave_GN7V-58443 or Leave_GN7V-58456 or Leave_GN7V-60018 or Leave_GN7V-62314 or Leave_GN7V-63430 or Leave_GN7V-63706 or Leave_GN7V-64152

29. Leave_R_RXN-7913_c
   Leave_ATP + Leave_DCMP <-> Leave_ADP + Leave_DCDP  (cytosol)
   Genes: Leave_GN7V-54701 or Leave_GN7V-57850

30. Leave_R_AMP-DEAMINASE-RXN_c
   Leave_AMP + Leave_PROTON + Leave_WATER -> Leave_AMMONIUM + Leave_IMP  (cytosol)
   Genes: Leave_GN7V-42770 or Leave_GN7V-43779 or Leave_GN7V-50643 or Leave_GN7V-56224 or Leave_GN7V-56329 or Leave_GN7V-59325 or Leave_GN7V-60614

31. Leave_R_ASNSYNA-RXN_c
   Leave_AMMONIUM + Leave_ATP + Leave_L-ASPARTATE -> Leave_AMP + Leave_ASN + Leave_PPI + Leave_PROTON  (cytosol)
   Genes: Leave_GN7V-64627 or Leave_GN7V-65032 or Leave_GN7V-45656 or Leave_GN7V-47939 or Leave_GN7V-52289 or Leave_GN7V-53237 or Leave_GN7V-56809 or Leave_GN7V-60301 or Leave_GN7V-62859

32. Leave_R_RXN-12019_c
   Leave_AMP + Leave_Ox-Thioredoxin + 2 Leave_PROTON + Leave_SO3 -> Leave_APS + Leave_Red-Thioredoxin  (cytosol)
   Genes: Leave_GN7V-57753 or Leave_GN7V-57103 or Leave_GN7V-53124

33. Leave_R_ADENYLYLSULFATASE-RXN_c
   Leave_APS + Leave_WATER -> Leave_AMP + 2 Leave_PROTON + Leave_SULFATE  (cytosol)
   Genes: Leave_GN7V-45291 or Leave_GN7V-55529 or Leave_GN7V-53442 or Leave_GN7V-57683 or Leave_GN7V-40966 or Leave_GN7V-65003 or Leave_GN7V-65943 or Leave_GN7V-66061 or Leave_GN7V-66113 or Leave_GN7V-66553 or Leave_GN7V-66750

34. Leave_R_1.1.1.271-RXN_c
   Leave_GDP-4-DEHYDRO-6-DEOXY-D-MANNOSE + Leave_NADPH + Leave_PROTON -> Leave_CPD-13118 + Leave_NADP  (cytosol)
   Genes: Leave_GN7V-59843 or Leave_GN7V-61539

35. Leave_R_BiomassShoot
   6.61575 Leave_5-OXOPROLINE [cytosol] + 61.1275 Leave_ASN [cytosol] + 3.10793 Leave_ATP [cytosol] + 64.2333 Leave_BETA-D-FRUCTOSE [cytosol] + 1272.3 Leave_CELLULOSE [cytosol] + 3.6856 Leave_CHLOROPHYLL-A [compartment p] + 2.03805 Leave_CHLOROPHYLL-B [compartment p] + 10.6663 Leave_CIT [cytosol] + 302.107 Leave_CONIFERYL-ALCOHOL [cytosol] + 28.5371 Leave_COUMARYL-ALCOHOL [cytosol] + 133.29 Leave_CPD-12513 [cytosol] + 25.4628 Leave_CPD-13118 [cytosol] + 3.10793 Leave_CTP [cytosol] + 123.08 Leave_Charged-ALA-tRNAs [cytosol] + 31.4001 Leave_Charged-ARG-tRNAs [cytosol] + 69.2437 Leave_Charged-ASN-tRNAs [cytosol] + 69.2557 Leave_Charged-ASP-tRNAs [cytosol] + 27.9809 Leave_Charged-CYS-tRNAs [cytosol] + 60.7199 Leave_Charged-GLN-tRNAs [cytosol] + 60.7299 Leave_Charged-GLT-tRNAs [cytosol] + 153.731 Leave_Charged-GLY-tRNAs [cytosol] + 30.3492 Leave_Charged-HIS-tRNAs [cytosol] + 4.92046 Leave_Charged-ILE-tRNAs [cytosol] + 48.9402 Leave_Charged-LEU-tRNAs [cytosol] + 67.7649 Leave_Charged-LYS-tRNAs [cytosol] + 22.72 Leave_Charged-MET-tRNAs [cytosol] + 53.3748 Leave_Charged-PHE-tRNAs [cytosol] + 36.9251 Leave_Charged-PRO-tRNAs [cytosol] + 64.7002 Leave_Charged-SER-tRNAs [cytosol] + 69.4208 Leave_Charged-THR-tRNAs [cytosol] + 45.5713 Leave_Charged-TRP-tRNAs [cytosol] + 54.069 Leave_Charged-TYR-tRNAs [cytosol] + 41.712 Leave_Charged-VAL-tRNAs [cytosol] + 7.74809 Leave_DATP [cytosol] + 4.74882 Leave_DCTP [cytosol] + 4.74882 Leave_DGTP [cytosol] + 65.5352 Leave_GDP-L-GALACTOSE [cytosol] + 211.182 Leave_GDP-MANNOSE [cytosol] + 51.8671 Leave_GLC [cytosol] + 98.9116 Leave_GLT [cytosol] + 14.8439 Leave_GLY [cytosol] + 3.10793 Leave_GTP [cytosol] + 3.09007 Leave_ILE [cytosol] + 3.77288 Leave_L-ASPARTATE [cytosol] + 76.7874 Leave_LINOLEIC_ACID [cytosol] + 52.6023 Leave_LINOLENIC_ACID [cytosol] + 18.9404 Leave_MAL [cytosol] + 24.2611 Leave_MYO-INOSITOL [cytosol] + 21.9899 Leave_OLEATE-CPD [cytosol] + 26.2313 Leave_PALMITATE [cytosol] + 8.878 Leave_PHE [cytosol] + 3.33163 Leave_PRO [cytosol] + 10.709 Leave_SER [cytosol] + 39.1782 Leave_SINAPYL-ALCOHOL [cytosol] + 871.481 Leave_STARCH [compartment p] + 12.5772 Leave_STEARIC_ACID [cytosol] + 92.5443 Leave_SUCROSE [cytosol] + 12.004 Leave_SUC [cytosol] + 5.28694 Leave_THR [cytosol] + 7.74809 Leave_TTP [cytosol] + 246.416 Leave_UDP-D-GALACTURONATE [cytosol] + 689.878 Leave_UDP-D-XYLOSE [cytosol] + 19.1496 Leave_UDP-L-RHAMNOSE [cytosol] + 3.10793 Leave_UTP [cytosol] + 10.6636 Leave_VAL [cytosol] + 1638.43 Leave_WATER [cytosol] -> 123.08 Leave_ALA-tRNAs [cytosol] + 31.4001 Leave_ARG-tRNAs [cytosol] + 69.2437 Leave_ASN-tRNAs [cytosol] + 69.2557 Leave_ASP-tRNAs [cytosol] + 1.15345 Leave_BiomassShoot [cytosol] + 27.9809 Leave_CYS-tRNAs [cytosol] + 302.18 Leave_GDP [cytosol] + 60.7199 Leave_GLN-tRNAs [cytosol] + 60.7299 Leave_GLT-tRNAs [cytosol] + 153.731 Leave_GLY-tRNAs [cytosol] + 30.3492 Leave_HIS-tRNAs [cytosol] + 4.92046 Leave_ILE-tRNAs [cytosol] + 48.9402 Leave_LEU-tRNAs [cytosol] + 67.7649 Leave_LYS-tRNAs [cytosol] + 22.72 Leave_MET-tRNAs [cytosol] + 53.3748 Leave_PHE-tRNAs [cytosol] + 37.4253 Leave_PPI [cytosol] + 36.9251 Leave_PRO-tRNAs [cytosol] + 1819.48 Leave_PROTON [cytosol] + 64.7002 Leave_SER-tRNAs [cytosol] + 69.4208 Leave_THR-tRNAs [cytosol] + 45.5713 Leave_TRP-tRNAs [cytosol] + 54.069 Leave_TYR-tRNAs [cytosol] + 1088.73 Leave_UDP [cytosol] + 41.712 Leave_VAL-tRNAs [cytosol]

36. Leave_R_ALANINE--TRNA-LIGASE-RXN_c
   Leave_ALA-tRNAs + Leave_ATP + Leave_L-ALPHA-ALANINE + Leave_PROTON -> Leave_AMP + Leave_Charged-ALA-tRNAs + Leave_PPI  (cytosol)
   Genes: Leave_GN7V-65542 or Leave_GN7V-67035 or Leave_GN7V-47511 or Leave_GN7V-52801 or Leave_GN7V-56866 or Leave_GN7V-64169

37. Leave_R_GLUC1PURIDYLTRANS-RXN_c
   Leave_GLC-1-P + Leave_PROTON + Leave_UTP <-> Leave_CPD-12575 + Leave_PPI  (cytosol)
   Genes: Leave_GN7V-64723 or Leave_GN7V-65436 or Leave_GN7V-65589 or Leave_GN7V-65596 or Leave_GN7V-66439 or Leave_GN7V-40817 or Leave_GN7V-45228 or Leave_GN7V-45456 or Leave_GN7V-47282 or Leave_GN7V-49374 or Leave_GN7V-50179 or Leave_GN7V-58655 or Leave_GN7V-58921 or Leave_GN7V-61156

38. Leave_R_GALACTURIDYLYLTRANS-RXN_c
   Leave_CPD-12575 + Leave_GALACTOSE-1P -> Leave_CPD-14553 + Leave_GLC-1-P  (cytosol)

39. Leave_R_2.4.1.123-RXN_c
   Leave_CPD-14553 + Leave_MYO-INOSITOL -> Leave_CPD-458 + Leave_PROTON + Leave_UDP  (cytosol)
   Genes: Leave_GN7V-41491 or Leave_GN7V-54639 or Leave_GN7V-56099 or Leave_GN7V-57058 or Leave_GN7V-58483 or Leave_GN7V-62267 or Leave_G-9692

40. Leave_R_2.4.1.82-RXN_c
   Leave_CPD-458 + Leave_SUCROSE -> Leave_CPD-1099 + Leave_MYO-INOSITOL  (cytosol)
   Genes: Leave_GN7V-44713 or Leave_GN7V-56735 or Leave_GN7V-58657 or Leave_GN7V-54089 or Leave_GN7V-56545 or Leave_GN7V-55550 or Leave_GN7V-48268 or Leave_GN7V-53410 or Leave_GN7V-48532 or Leave_GN7V-53469 or Leave_GN7V-52423 or Leave_GN7V-60720 or Leave_GN7V-58740

41. Leave_R_RXN-8287_c
   2 Leave_CPD-1099 -> Leave_CPD-170 + Leave_SUCROSE  (cytosol)
   Genes: Leave_GN7V-57784 or Leave_GN7V-55092 or Leave_GN7V-53731 or Leave_GN7V-42003

42. Leave_R_RXN-8286_c
   2 Leave_CPD-170 -> Leave_CPD-1099 + Leave_CPD-8065  (cytosol)
   Genes: Leave_GN7V-57784 or Leave_GN7V-55092 or Leave_GN7V-53731 or Leave_GN7V-42003

43. Leave_R_Verbascose-Degradation_c
   Leave_CPD-8065 + Leave_WATER -> Leave_ALPHA-D-GALACTOSE + Leave_CPD-170  (cytosol)

44. Leave_R_GALACTOKIN-RXN_c
   Leave_ALPHA-D-GALACTOSE + Leave_ATP -> Leave_ADP + Leave_GALACTOSE-1P + Leave_PROTON  (cytosol)
   Genes: Leave_GN7V-56430 or Leave_GN7V-58281 or Leave_GN7V-58897

45. Leave_R_1.1.1.34-RXN_c
   Leave_3-HYDROXY-3-METHYL-GLUTARYL-COA + 2 Leave_NADPH + 2 Leave_PROTON -> Leave_CO-A + Leave_MEVALONATE + 2 Leave_NADP  (cytosol)
   Genes: Leave_GN7V-40990 or Leave_GN7V-42086 or Leave_GN7V-42849 or Leave_GN7V-46487 or Leave_GN7V-48396 or Leave_GN7V-55421 or Leave_GN7V-56510 or Leave_GN7V-57328

46. Leave_R_4-COUMARATE--COA-LIGASE-RXN_c
   Leave_ATP + Leave_CO-A + Leave_COUMARATE -> Leave_AMP + Leave_P-COUMAROYL-COA + Leave_PPI  (cytosol)
   Genes: Leave_GN7V-64294 or Leave_GN7V-64041 or Leave_GN7V-55874 or Leave_GN7V-56289 or Leave_GN7V-44532 or Leave_GN7V-62463 or Leave_GN7V-42736 or Leave_GN7V-47330 or Leave_GN7V-44586 or Leave_GN7V-54983 or Leave_GN7V-47573 or Leave_GN7V-46125 or Leave_GN7V-52216 or Leave_GN7V-50622 or Leave_GN7V-55463 or Leave_GN7V-50616 or Leave_GN7V-50615 or Leave_GN7V-62128 or Leave_GN7V-42917 or Leave_GN7V-42246 or Leave_GN7V-41835 or Leave_GN7V-53578 or Leave_GN7V-53269 or Leave_GN7V-59036 or Leave_GN7V-54556 or Leave_GN7V-64859

47. Leave_R_2.3.1.133-RXN_c
   Leave_P-COUMAROYL-COA + Leave_SHIKIMATE -> Leave_CO-A + Leave_CPD-412  (cytosol)
   Genes: Leave_GN7V-58092 or Leave_GN7V-57698 or Leave_GN7V-55372 or Leave_GN7V-50370 or Leave_GN7V-43990 or Leave_GN7V-64351 or Leave_GN7V-61876 or Leave_GN7V-49808 or Leave_GN7V-56075 or Leave_GN7V-55278 or Leave_GN7V-60590 or Leave_GN7V-42848 or Leave_GN7V-44519 or Leave_GN7V-53575 or Leave_GN7V-41728 or Leave_GN7V-41140 or Leave_GN7V-52180 or Leave_GN7V-63044 or Leave_GN7V-44942 or Leave_GN7V-56656 or Leave_GN7V-52217 or Leave_GN7V-44461 or Leave_GN7V-56294 or Leave_GN7V-43907 or Leave_GN7V-55858 or Leave_GN7V-49708 or Leave_GN7V-43366 or Leave_GN7V-42892 or Leave_GN7V-54892 or Leave_GN7V-63725 or Leave_GN7V-41725 or Leave_GN7V-47742 or Leave_GN7V-59236 or Leave_GN7V-61678 or Leave_GN7V-40812 or Leave_GN7V-40809 or Leave_GN7V-52789 or Leave_GN7V-52687 or Leave_GN7V-52645 or Leave_GN7V-64695 or Leave_GN7V-65136 or Leave_GN7V-65910

48. Leave_R_6.2.1.34-RXN_c
   Leave_ATP + Leave_CO-A + Leave_FERULIC-ACID -> Leave_AMP + Leave_FERULOYL-COA + Leave_PPI  (cytosol)
   Genes: Leave_GN7V-64294 or Leave_GN7V-64041 or Leave_GN7V-55874 or Leave_GN7V-56289 or Leave_GN7V-44532 or Leave_GN7V-62463 or Leave_GN7V-42736 or Leave_GN7V-47330

49. Leave_R_RXN-1106_c
   Leave_FERULOYL-COA + Leave_NADPH + Leave_PROTON -> Leave_CO-A + Leave_CONIFERYL-ALDEHYDE + Leave_NADP  (cytosol)
   Genes: Leave_GN7V-64188

50. Leave_R_ACETYL-COA-ACETYLTRANSFER-RXN_c
   2 Leave_ACETYL-COA <-> Leave_ACETOACETYL-COA + Leave_CO-A  (cytosol)
   Genes: Leave_GN7V-51440 or Leave_GN7V-48250 or Leave_GN7V-47291 or Leave_GN7V-40728

51. Leave_R_HYDROXYMETHYLGLUTARYL-COA-SYNTHASE-RXN_c
   Leave_ACETOACETYL-COA + Leave_ACETYL-COA + Leave_WATER -> Leave_3-HYDROXY-3-METHYL-GLUTARYL-COA + Leave_CO-A + Leave_PROTON  (cytosol)
   Genes: Leave_GN7V-65369 or Leave_GN7V-40939 or Leave_GN7V-46547 or Leave_GN7V-52676 or Leave_GN7V-54948 or Leave_GN7V-55225 or Leave_GN7V-55817

52. Leave_R_HYDROXYMETHYLGLUTARYL-COA-LYASE-RXN_c
   Leave_3-HYDROXY-3-METHYL-GLUTARYL-COA -> Leave_3-KETOBUTYRATE + Leave_ACETYL-COA  (cytosol)
   Genes: Leave_GN7V-45265 or Leave_GN7V-53645 or Leave_GN7V-56523 or Leave_GN7V-61095 or Leave_GN7V-62477

53. Leave_R_ACETYL-COA-CARBOXYLTRANSFER-RXN_c
   Leave_ACETYL-COA + Leave_ATP + Leave_HCO3 -> Leave_ADP + Leave_MALONYL-COA + Leave_PROTON + Leave_Pi  (cytosol)
   Genes: Leave_GN7V-45360 or Leave_GN7V-61331 or Leave_GN7V-48703 or Leave_GN7V-53174 or Leave_GN7V-42384 or Leave_GN7V-64177 or Leave_GN7V-63156 or Leave_GN7V-44892 or Leave_GN7V-62788 or Leave_GN7V-42756 or Leave_GN7V-54808 or Leave_GN7V-41209 or Leave_GN7V-58839 or Leave_GN7V-46696 or Leave_GN7V-64824 or Leave_GN7V-65108 or Leave_GN7V-66203 or Leave_GN7V-66686 or Leave_GN7V-66858 or Leave_GN7V-66982

54. Leave_R_ICOSANOYL-COA-SYNTHASE-RXN-NADP_c
   Leave_MALONYL-COA + 2 Leave_NADPH + 3 Leave_PROTON + Leave_STEAROYL-COA -> Leave_CARBON-DIOXIDE + Leave_CO-A + Leave_CPD-9965 + 2 Leave_NADP + Leave_WATER  (cytosol)
   Genes: Leave_GN7V-52410 or Leave_GN7V-64364 or Leave_GN7V-62654 or Leave_GN7V-47295 or Leave_GN7V-63250 or Leave_GN7V-62192 or Leave_GN7V-44162 or Leave_GN7V-48266 or Leave_GN7V-54198 or Leave_GN7V-54131 or Leave_GN7V-40991 or Leave_GN7V-52669 or Leave_GN7V-43123 or Leave_GN7V-52953 or Leave_GN7V-58706

55. Leave_R_RXN0-5224_c
   Leave_HCO3 + Leave_PROTON <-> Leave_CARBON-DIOXIDE + Leave_WATER  (cytosol)

56. Leave_R_1.5.1.9-RXN_c
   Leave_NAD + Leave_SACCHAROPINE + Leave_WATER -> Leave_ALLYSINE + Leave_GLT + Leave_NADH + Leave_PROTON  (cytosol)
   Genes: Leave_GN7V-48641 or Leave_GN7V-59155

57. Leave_R_ALLYSINE-DEHYDROG-RXN_c
   Leave_ALLYSINE + Leave_NAD + Leave_WATER -> Leave_CPD-468 + Leave_NADH + 2 Leave_PROTON  (cytosol)

58. Leave_R_2-AMINOADIPATE-AMINOTRANSFERASE-RXN_c
   Leave_2-KETOGLUTARATE + Leave_CPD-468 -> Leave_2K-ADIPATE + Leave_GLT  (cytosol)

59. Leave_R_ALANINE-AMINOTRANSFERASE-RXN_c
   Leave_2-KETOGLUTARATE + Leave_L-ALPHA-ALANINE <-> Leave_GLT + Leave_PYRUVATE  (cytosol)
   Genes: Leave_GN7V-46060 or Leave_GN7V-51425 or Leave_GN7V-59124 or Leave_GN7V-53081 or Leave_GN7V-64082 or Leave_GN7V-42853

60. Leave_R_ASPAMINOTRANS-RXN_c
   Leave_2-KETOGLUTARATE + Leave_L-ASPARTATE <-> Leave_GLT + Leave_OXALACETIC_ACID  (cytosol)
   Genes: Leave_GN7V-55492 or Leave_GN7V-63780 or Leave_GN7V-48344 or Leave_GN7V-50509 or Leave_GN7V-62172 or Leave_GN7V-48800 or Leave_GN7V-43846 or Leave_GN7V-49869 or Leave_GN7V-49377 or Leave_GN7V-47897 or Leave_GN7V-47759 or Leave_GN7V-47635 or Leave_GN7V-61625 or Leave_GN7V-50050 or Leave_GN7V-42854 or Leave_GN7V-64674

61. Leave_R_BRANCHED-CHAINAMINOTRANSFERVAL-RXN_c
   Leave_2-KETOGLUTARATE + Leave_VAL <-> Leave_2-KETO-ISOVALERATE + Leave_GLT  (cytosol)
   Genes: Leave_GN7V-55135 or Leave_GN7V-61045

62. Leave_R_3-CH3-2-OXOBUTANOATE-OH-CH3-XFER-RXN_c
   Leave_2-KETO-ISOVALERATE + Leave_METHYLENE-THF + Leave_WATER -> Leave_2-DEHYDROPANTOATE + Leave_THF  (cytosol)
   Genes: Leave_GN7V-53644 or Leave_GN7V-55909 or Leave_GN7V-56312

63. Leave_R_2-DEHYDROPANTOATE-REDUCT-RXN_c
   Leave_2-DEHYDROPANTOATE + Leave_NADPH + Leave_PROTON -> Leave_L-PANTOATE + Leave_NADP  (cytosol)

64. Leave_R_PANTOATE-BETA-ALANINE-LIG-RXN_c
   Leave_ATP + Leave_B-ALANINE + Leave_L-PANTOATE -> Leave_AMP + Leave_PANTOTHENATE + Leave_PPI + Leave_PROTON  (cytosol)
   Genes: Leave_GN7V-42423 or Leave_GN7V-49893

65. Leave_R_PANTOTHENATE-KIN-RXN_c
   Leave_ATP + Leave_PANTOTHENATE -> Leave_4-P-PANTOTHENATE + Leave_ADP + Leave_PROTON  (cytosol)
   Genes: Leave_GN7V-45423 or Leave_GN7V-46648 or Leave_GN7V-48213 or Leave_GN7V-48430 or Leave_GN7V-48786 or Leave_GN7V-50285 or Leave_GN7V-50961 or Leave_GN7V-58808 or Leave_GN7V-59196

66. Leave_R_P-PANTOCYSLIG-RXN_c
   Leave_4-P-PANTOTHENATE + Leave_CTP + Leave_CYS -> Leave_CMP + Leave_PPI + Leave_PROTON + Leave_R-4-PHOSPHOPANTOTHENOYL-L-CYSTEINE  (cytosol)
   Genes: Leave_GN7V-48857 or Leave_GN7V-62868

67. Leave_R_HYPOXANPRIBOSYLTRAN-RXN_c
   Leave_IMP + Leave_PPI -> Leave_HYPOXANTHINE + Leave_PRPP  (cytosol)
   Genes: Leave_GN7V-46076 or Leave_GN7V-51207

68. Leave_R_RXN-7682_c
   Leave_HYPOXANTHINE + Leave_NAD + Leave_WATER -> Leave_NADH + Leave_PROTON + Leave_XANTHINE  (cytosol)
   Genes: Leave_GN7V-50741 or Leave_GN7V-55842

69. Leave_R_1.5.1.20-RXN_c
   Leave_METHYLENE-THF + Leave_NADH + Leave_PROTON -> Leave_5-METHYL-THF + Leave_NAD  (cytosol)
   Genes: Leave_GN7V-52161 or Leave_GN7V-63761

70. Leave_R_AMINOBUTDEHYDROG-RXN_c
   Leave_4-AMINO-BUTYRALDEHYDE + Leave_NAD + Leave_WATER -> Leave_4-AMINO-BUTYRATE + Leave_NADH + 2 Leave_PROTON  (cytosol)
   Genes: Leave_GN7V-64493 or Leave_GN7V-50376 or Leave_GN7V-48797

71. Leave_R_GLYCERATE-DEHYDROGENASE-RXN_c
   Leave_NADH + Leave_OH-PYR + Leave_PROTON -> Leave_GLYCERATE + Leave_NAD  (cytosol)
   Genes: Leave_GN7V-52671 or Leave_GN7V-46541 or Leave_GN7V-65787 or Leave_GN7V-66173

72. Leave_R_DTDPRHAMSYNTHMULTI-RXN_c
   Leave_DTDP-RHAMNOSE + Leave_NAD -> Leave_DTDP-DEOH-DEOXY-GLUCOSE + Leave_NADH + Leave_PROTON  (cytosol)
   Genes: Leave_GN7V-50085 or Leave_GN7V-49040 or Leave_GN7V-63844

73. Leave_R_RXN-5461_c
   Leave_DTDP-DEOH-DEOXY-GLUCOSE + Leave_NADPH + Leave_PROTON -> Leave_DTDP-RHAMNOSE + Leave_NADP  (cytosol)
   Genes: Leave_GN7V-50085 or Leave_GN7V-49040 or Leave_GN7V-63844

74. Leave_R_FLAVONADPREDUCT-RXN_c
   Leave_NADP + Leave_PROTON + 2 Leave_Reduced-ferredoxins -> Leave_NADPH + 2 Leave_Oxidized-ferredoxins  (cytosol)
   Genes: Leave_GN7V-42256 or Leave_GN7V-51716 or Leave_GN7V-52078

75. Leave_R_1.14.13.36-RXN_c
   Leave_4-COUMAROYLQUINATE + Leave_NADPH + Leave_OXYGEN-MOLECULE + Leave_PROTON -> Leave_CAFFEOYLQUINATE + Leave_NADP + Leave_WATER  (cytosol)
   Genes: Leave_GN7V-41511

76. Leave_R_RXN-2622_c
   Leave_CAFFEOYLQUINATE + Leave_CO-A -> Leave_CAFFEOYL-COA + Leave_QUINATE  (cytosol)
   Genes: Leave_GN7V-64351 or Leave_GN7V-53575 or Leave_GN7V-64695 or Leave_GN7V-65366 or Leave_GN7V-65445 or Leave_GN7V-65910

77. Leave_R_CAFFEOYL-COA-O-METHYLTRANSFERASE-RXN_c
   Leave_CAFFEOYL-COA + Leave_S-ADENOSYLMETHIONINE -> Leave_ADENOSYL-HOMO-CYS + Leave_FERULOYL-COA + Leave_PROTON  (cytosol)
   Genes: Leave_GN7V-62489 or Leave_GN7V-66006 or Leave_GN7V-43417 or Leave_GN7V-44088 or Leave_GN7V-49716 or Leave_GN7V-55094 or Leave_GN7V-55471 or Leave_GN7V-56146 or Leave_GN7V-56670 or Leave_GN7V-58831 or Leave_GN7V-60969 or Leave_GN7V-61761 or Leave_GN7V-62361 or Leave_GN7V-63765

78. Leave_R_ADENOSYLHOMOCYSTEINASE-RXN_c
   Leave_ADENOSYL-HOMO-CYS + Leave_WATER -> Leave_ADENOSINE + Leave_HOMO-CYS  (cytosol)
   Genes: Leave_GN7V-42379 or Leave_GN7V-46403 or Leave_GN7V-58820 or Leave_GN7V-62324

79. Leave_R_ADENOSINE-KINASE-RXN_c
   Leave_ADENOSINE + Leave_ATP -> Leave_ADP + Leave_AMP + Leave_PROTON  (cytosol)
   Genes: Leave_GN7V-66442 or Leave_GN7V-49849 or Leave_GN7V-51287 or Leave_GN7V-51617 or Leave_GN7V-52350 or Leave_GN7V-53943

80. Leave_R_2.7.7.13-RXN_c
   Leave_GTP + Leave_MANNOSE-1P + Leave_PROTON -> Leave_GDP-MANNOSE + Leave_PPI  (cytosol)
   Genes: Leave_GN7V-42597 or Leave_GN7V-46438 or Leave_GN7V-47333 or Leave_GN7V-51872 or Leave_GN7V-54288 or Leave_GN7V-60421 or Leave_GN7V-60462 or Leave_GN7V-63757 or Leave_GN7V-64368

81. Leave_R_GDPMANDEHYDRA-RXN_c
   Leave_GDP-MANNOSE -> Leave_GDP-4-DEHYDRO-6-DEOXY-D-MANNOSE + Leave_WATER  (cytosol)
   Genes: Leave_GN7V-42885 or Leave_GN7V-49966

82. Leave_R_3.1.3.74-RXN_c
   Leave_PYRIDOXAL_PHOSPHATE + Leave_WATER -> Leave_PYRIDOXAL + Leave_Pi  (cytosol)
   Genes: Leave_GN7V-64664 or Leave_GN7V-64792 or Leave_GN7V-64830 or Leave_GN7V-64856 or Leave_GN7V-65036 or Leave_GN7V-65099 or Leave_GN7V-65276 or Leave_GN7V-65544 or Leave_GN7V-65714 or Leave_GN7V-65716 or Leave_GN7V-66131 or Leave_GN7V-66426 or Leave_GN7V-66597 or Leave_GN7V-66619 or Leave_GN7V-66730 or Leave_GN7V-67069 or Leave_GN7V-67131 or Leave_GN7V-67228 or Leave_GN7V-67273

83. Leave_R_PYRIDOXINE-4-DEHYDROGENASE-RXN_c
   Leave_NADP + Leave_PYRIDOXINE <-> Leave_NADPH + Leave_PROTON + Leave_PYRIDOXAL  (cytosol)
   Genes: Leave_GN7V-47770 or Leave_GN7V-58499 or Leave_GN7V-65942

84. Leave_R_GLUTAMATE-DEHYDROGENASE-NADP+-RXN_c
   Leave_GLT + Leave_NADP + Leave_WATER <-> Leave_2-KETOGLUTARATE + Leave_AMMONIUM + Leave_NADPH + Leave_PROTON  (cytosol)
   Genes: Leave_GN7V-43745 or Leave_GN7V-45912 or Leave_GN7V-50276 or Leave_GN7V-53809 or Leave_GN7V-63547 or Leave_GN7V-63988

85. Leave_R_GLUTAMINESYN-RXN_c
   Leave_AMMONIUM + Leave_ATP + Leave_GLT -> Leave_ADP + Leave_GLN + Leave_PROTON + Leave_Pi  (cytosol)
   Genes: Leave_GN7V-47920 or Leave_GN7V-50185 or Leave_GN7V-50283 or Leave_GN7V-53236 or Leave_GN7V-55666 or Leave_GN7V-56667 or Leave_GN7V-56833 or Leave_GN7V-56947 or Leave_GN7V-57534 or Leave_GN7V-60144 or Leave_GN7V-61211 or Leave_GN7V-61885 or Leave_GN7V-63540 or Leave_GN7V-63589

86. Leave_R_ASNSYNB-RXN_c
   Leave_ATP + Leave_GLN + Leave_L-ASPARTATE + Leave_WATER -> Leave_AMP + Leave_ASN + Leave_GLT + Leave_PPI + Leave_PROTON  (cytosol)
   Genes: Leave_GN7V-64627 or Leave_GN7V-65032 or Leave_GN7V-45656 or Leave_GN7V-47939 or Leave_GN7V-52289 or Leave_GN7V-53237 or Leave_GN7V-56809 or Leave_GN7V-60301 or Leave_GN7V-62859

87. Leave_R_ASPARAGHYD-RXN_c
   Leave_ASN + Leave_WATER -> Leave_AMMONIUM + Leave_L-ASPARTATE  (cytosol)
   Genes: Leave_GN7V-45075 or Leave_GN7V-50587 or Leave_GN7V-49592 or Leave_GN7V-55296 or Leave_GN7V-42716 or Leave_GN7V-53100 or Leave_GN7V-62762

88. Leave_R_GMP-SYN-NH3-RXN_c
   Leave_AMMONIUM + Leave_ATP + Leave_XANTHOSINE-5-PHOSPHATE -> Leave_AMP + Leave_GMP + Leave_PPI + 2 Leave_PROTON  (cytosol)

89. Leave_R_GUANYL-KIN-RXN_c
   Leave_ATP + Leave_GMP -> Leave_ADP + Leave_GDP  (cytosol)
   Genes: Leave_GN7V-66692 or Leave_GN7V-40631 or Leave_GN7V-50096 or Leave_GN7V-50294 or Leave_GN7V-50818 or Leave_GN7V-56129 or Leave_GN7V-56831

90. Leave_R_GDPREDUCT-RXN_c
   Leave_GDP + Leave_Red-Thioredoxin -> Leave_DGDP + Leave_Ox-Thioredoxin + Leave_WATER  (cytosol)

91. Leave_R_RXN-9944_c
   Leave_Ox-Thioredoxin + 2 Leave_PROTON + 2 Leave_Reduced-ferredoxins -> 2 Leave_Oxidized-ferredoxins + Leave_Red-Thioredoxin  (cytosol)
   Genes: Leave_GN7V-66867 or Leave_GN7V-67232 or Leave_GN7V-52955 or Leave_GN7V-60871

92. Leave_R_RXN-12878_c
   Leave_GLT + 2 Leave_Oxidized-ferredoxins + Leave_WATER -> Leave_2-KETOGLUTARATE + Leave_AMMONIUM + 2 Leave_PROTON + 2 Leave_Reduced-ferredoxins  (cytosol)
   Genes: Leave_GN7V-61857 or Leave_GN7V-43205

93. Leave_R_RXN-14325_c
   Leave_AMMONIUM + Leave_ATP + Leave_UTP -> Leave_ADP + Leave_CTP + 2 Leave_PROTON + Leave_Pi  (cytosol)

94. Leave_R_ALLANTOATE-DEIMINASE-RXN_c
   Leave_ALLANTOATE + 2 Leave_PROTON + Leave_WATER -> Leave_AMMONIUM + Leave_CARBON-DIOXIDE + Leave_CPD0-2298  (cytosol)
   Genes: Leave_GN7V-46847 or Leave_GN7V-54054

95. Leave_R_URUR-RXN_c
   Leave_CPD0-2298 + Leave_WATER -> Leave_AMMONIUM + Leave_CPD-1091  (cytosol)
   Genes: Leave_GN7V-54172 or Leave_GN7V-59359

96. Leave_R_UREIDOGLYCOLATE-HYDROLASE-RXN_c
   Leave_CPD-1091 + 2 Leave_PROTON + Leave_WATER -> 2 Leave_AMMONIUM + Leave_CARBON-DIOXIDE + Leave_GLYOX  (cytosol)
   Genes: Leave_GN7V-43624 or Leave_GN7V-47325 or Leave_GN7V-60603

97. Leave_R_ARGDECARBOX-RXN_c
   Leave_ARG + Leave_PROTON -> Leave_AGMATHINE + Leave_CARBON-DIOXIDE  (cytosol)
   Genes: Leave_GN7V-43021 or Leave_GN7V-52890 or Leave_GN7V-57005

98. Leave_R_AGMATIN-RXN_c
   Leave_AGMATHINE + Leave_WATER -> Leave_PUTRESCINE + Leave_UREA  (cytosol)

99. Leave_R_PUTRESCINE-OXIDASE-RXN_c
   Leave_OXYGEN-MOLECULE + Leave_PUTRESCINE + Leave_WATER -> Leave_4-AMINO-BUTYRALDEHYDE + Leave_AMMONIUM + Leave_HYDROGEN-PEROXIDE  (cytosol)
   Genes: Leave_GN7V-52332 or Leave_GN7V-46177 or Leave_GN7V-54873

100. Leave_R_L-ASCORBATE-PEROXIDASE-RXN_c
   Leave_ASCORBATE + Leave_HYDROGEN-PEROXIDE + Leave_PROTON -> Leave_L-DEHYDRO-ASCORBATE + 2 Leave_WATER  (cytosol)
   Genes: Leave_GN7V-59729 or Leave_GN7V-41364

101. Leave_R_1.8.5.1-RXN_c
   2 Leave_GLUTATHIONE + Leave_L-DEHYDRO-ASCORBATE -> Leave_ASCORBATE + Leave_OXIDIZED-GLUTATHIONE + Leave_PROTON  (cytosol)
   Genes: Leave_GN7V-48942 or Leave_GN7V-52337 or Leave_GN7V-63623 or Leave_GN7V-64803 or Leave_GN7V-65178 or Leave_GN7V-65483 or Leave_GN7V-65850 or Leave_GN7V-65899 or Leave_GN7V-66048 or Leave_GN7V-66098 or Leave_GN7V-66117 or Leave_GN7V-66372 or Leave_GN7V-66404 or Leave_GN7V-66953 or Leave_GN7V-67173 or Leave_GN7V-63573

102. Leave_R_RXN-12440_c
   Leave_ASCORBATE + Leave_HYDROGEN-PEROXIDE + Leave_PROTON -> Leave_L-DEHYDRO-ASCORBATE + 2 Leave_WATER  (cytosol)
   Genes: Leave_GN7V-51371 or Leave_GN7V-66646 or Leave_GN7V-67004 or Leave_GN7V-66229 or Leave_GN7V-64993 or Leave_GN7V-57833 or Leave_GN7V-51428 or Leave_GN7V-51969 or Leave_GN7V-41889 or Leave_GN7V-53242 or Leave_GN7V-46867 or Leave_GN7V-66899 or Leave_GN7V-61834 or Leave_GN7V-41364 or Leave_GN7V-44035 or Leave_GN7V-59729 or Leave_GN7V-63811 or Leave_GN7V-56637

103. Leave_R_3.1.3.77-RXN_c
   Leave_CPD-8999 + Leave_WATER -> Leave_CPD-85 + Leave_PROTON + Leave_Pi  (cytosol)
   Genes: Leave_GN7V-65325 or Leave_GN7V-47253 or Leave_GN7V-59159 or Leave_GN7V-63574

104. Leave_R_R147-RXN_c
   Leave_CPD-85 + Leave_OXYGEN-MOLECULE -> Leave_CPD-479 + Leave_FORMATE + Leave_PROTON  (cytosol)
   Genes: Leave_GN7V-58414 or Leave_GN7V-62057 or Leave_GN7V-43457 or Leave_GN7V-46096 or Leave_GN7V-53498

105. Leave_R_RXN-15650_c
   Leave_2-KETO-GLUTARAMATE + Leave_MET <-> Leave_CPD-479 + Leave_GLN  (cytosol)
   Genes: Leave_GN7V-50389 or Leave_GN7V-56211 or Leave_GN7V-43823 or Leave_GN7V-42211 or Leave_GN7V-47986

106. Leave_R_GLUTAMIN-RXN_c
   Leave_GLN + Leave_WATER -> Leave_AMMONIUM + Leave_GLT  (cytosol)
   Genes: Leave_GN7V-62829 or Leave_GN7V-62090 or Leave_GN7V-61857 or Leave_GN7V-43205 or Leave_GN7V-64537 or Leave_GN7V-64627 or Leave_GN7V-65032 or Leave_GN7V-65751 or Leave_GN7V-65991 or Leave_GN7V-41274 or Leave_GN7V-42050 or Leave_GN7V-43803 or Leave_GN7V-44377 or Leave_GN7V-45656 or Leave_GN7V-46118 or Leave_GN7V-47631 or Leave_GN7V-47785 or Leave_GN7V-47939 or Leave_GN7V-48118 or Leave_GN7V-49924 or Leave_GN7V-52289 or Leave_GN7V-53237 or Leave_GN7V-56809 or Leave_GN7V-60301 or Leave_GN7V-62859

107. Leave_R_GLURS-RXN_c
   Leave_ATP + Leave_GLT-tRNAs + Leave_GLT + Leave_PROTON -> Leave_AMP + Leave_Charged-GLT-tRNAs + Leave_PPI  (cytosol)
   Genes: Leave_GN7V-66667 or Leave_GN7V-40866 or Leave_GN7V-41380 or Leave_GN7V-50443 or Leave_GN7V-52622 or Leave_GN7V-61448

108. Leave_R_INORGPYROPHOSPHAT-RXN_c
   Leave_PPI + Leave_WATER -> Leave_PROTON + 2 Leave_Pi  (cytosol)
   Genes: Leave_GN7V-46444 or Leave_GN7V-49466 or Leave_GN7V-46090 or Leave_GN7V-64113 or Leave_GN7V-62885 or Leave_GN7V-45335 or Leave_GN7V-56475 or Leave_GN7V-59272 or Leave_GN7V-47792 or Leave_GN7V-47565 or Leave_GN7V-47076 or Leave_GN7V-53102 or Leave_GN7V-53619 or Leave_GN7V-65081 or Leave_GN7V-65632 or Leave_GN7V-66359 or Leave_GN7V-41666 or Leave_GN7V-42119 or Leave_GN7V-43763 or Leave_GN7V-45923 or Leave_GN7V-49114 or Leave_GN7V-49735 or Leave_GN7V-50412 or Leave_GN7V-51924 or Leave_GN7V-52041 or Leave_GN7V-52653 or Leave_GN7V-52861 or Leave_GN7V-54500 or Leave_GN7V-55259 or Leave_GN7V-55782 or Leave_GN7V-56148 or Leave_GN7V-56190 or Leave_GN7V-56434 or Leave_GN7V-58080 or Leave_GN7V-59401 or Leave_GN7V-59535 or Leave_GN7V-60217 or Leave_GN7V-60448 or Leave_GN7V-60665 or Leave_GN7V-61407 or Leave_GN7V-63272 or Leave_GN7V-64459

109. Leave_R_ARGININE--TRNA-LIGASE-RXN_c
   Leave_ARG-tRNAs + Leave_ARG + Leave_ATP + Leave_PROTON -> Leave_AMP + Leave_Charged-ARG-tRNAs + Leave_PPI  (cytosol)
   Genes: Leave_GN7V-44795 or Leave_GN7V-44963 or Leave_GN7V-54401 or Leave_GN7V-59835 or Leave_GN7V-60250

110. Leave_R_ASPARAGINE--TRNA-LIGASE-RXN_c
   Leave_ASN-tRNAs + Leave_ASN + Leave_ATP + Leave_PROTON -> Leave_AMP + Leave_Charged-ASN-tRNAs + Leave_PPI  (cytosol)
   Genes: Leave_GN7V-44784 or Leave_GN7V-46430 or Leave_GN7V-50064 or Leave_GN7V-50844 or Leave_GN7V-53892 or Leave_GN7V-56730 or Leave_GN7V-60809

111. Leave_R_ASPARTATE--TRNA-LIGASE-RXN_c
   Leave_ASP-tRNAs + Leave_ATP + Leave_L-ASPARTATE + Leave_PROTON -> Leave_AMP + Leave_Charged-ASP-tRNAs + Leave_PPI  (cytosol)
   Genes: Leave_GN7V-41292 or Leave_GN7V-41484 or Leave_GN7V-45004 or Leave_GN7V-53358

112. Leave_R_CYSTEINE--TRNA-LIGASE-RXN_c
   Leave_ATP + Leave_CYS-tRNAs + Leave_CYS + Leave_PROTON -> Leave_AMP + Leave_Charged-CYS-tRNAs + Leave_PPI  (cytosol)
   Genes: Leave_GN7V-43326 or Leave_GN7V-44131 or Leave_GN7V-44973 or Leave_GN7V-52360 or Leave_GN7V-55541

113. Leave_R_DCMP-DEAMINASE-RXN_c
   Leave_DCMP + Leave_PROTON + Leave_WATER -> Leave_AMMONIUM + Leave_DUMP  (cytosol)
   Genes: Leave_GN7V-48991 or Leave_GN7V-53292

114. Leave_R_FADSYN-RXN_c
   Leave_ATP + Leave_FMN + Leave_PROTON -> Leave_FAD + Leave_PPI  (cytosol)
   Genes: Leave_GN7V-49475 or Leave_GN7V-59117 or Leave_GN7V-61020 or Leave_GN7V-62896

115. Leave_R_GLUTATHIONE-REDUCT-NADPH-RXN_c
   Leave_NADPH + Leave_OXIDIZED-GLUTATHIONE + Leave_PROTON -> 2 Leave_GLUTATHIONE + Leave_NADP  (cytosol)
   Genes: Leave_GN7V-65802 or Leave_GN7V-67290 or Leave_GN7V-43768 or Leave_GN7V-49552 or Leave_GN7V-51135 or Leave_GN7V-58185 or Leave_GN7V-60196

116. Leave_R_GLU6PDEHYDROG-RXN_c
   Leave_GLC-6-P + Leave_NADP -> Leave_D-6-P-GLUCONO-DELTA-LACTONE + Leave_NADPH + Leave_PROTON  (cytosol)
   Genes: Leave_GN7V-45131 or Leave_GN7V-46335 or Leave_GN7V-47220 or Leave_GN7V-49684 or Leave_GN7V-53637 or Leave_GN7V-55001 or Leave_GN7V-57152 or Leave_GN7V-60757 or Leave_GN7V-61008 or Leave_GN7V-63790

117. Leave_R_6PGLUCONOLACT-RXN_c
   Leave_D-6-P-GLUCONO-DELTA-LACTONE + Leave_WATER -> Leave_CPD-2961 + Leave_PROTON  (cytosol)
   Genes: Leave_GN7V-43815 or Leave_GN7V-46258 or Leave_GN7V-53560 or Leave_GN7V-59532 or Leave_GN7V-60776 or Leave_GN7V-63712

118. Leave_R_RXN-9952_c
   Leave_CPD-2961 + Leave_NADP -> Leave_CARBON-DIOXIDE + Leave_NADPH + Leave_RIBULOSE-5P  (cytosol)
   Genes: Leave_GN7V-49806 or Leave_GN7V-62523 or Leave_GN7V-52307 or Leave_GN7V-43181 or Leave_GN7V-41617

119. Leave_R_HYDROXYPYRUVATE-REDUCTASE-RXN-NADP_c
   Leave_NADPH + Leave_OH-PYR + Leave_PROTON -> Leave_GLYCERATE + Leave_NADP  (cytosol)
   Genes: Leave_GN7V-64068 or Leave_GN7V-45054 or Leave_GN7V-56462 or Leave_GN7V-64381 or Leave_GN7V-60593 or Leave_GN7V-42099 or Leave_GN7V-52671 or Leave_GN7V-41339 or Leave_GN7V-46541 or Leave_GN7V-60785 or Leave_GN7V-42787 or Leave_GN7V-65787 or Leave_GN7V-66173

120. Leave_R_L-XYLULOSE-REDUCTASE-RXN_c
   Leave_NADP + Leave_XYLITOL <-> Leave_L-XYLULOSE + Leave_NADPH + Leave_PROTON  (cytosol)

121. Leave_R_L-ARABINITOL-4-DEHYDROGENASE-RXN_c
   Leave_L-ARABITOL + Leave_NAD <-> Leave_L-XYLULOSE + Leave_NADH + Leave_PROTON  (cytosol)

122. Leave_R_ICOSANOYL-COA-SYNTHASE-RXN-NAD_c
   Leave_MALONYL-COA + 2 Leave_NADH + 3 Leave_PROTON + Leave_STEAROYL-COA -> Leave_CARBON-DIOXIDE + Leave_CO-A + Leave_CPD-9965 + 2 Leave_NAD + Leave_WATER  (cytosol)
   Genes: Leave_GN7V-52410 or Leave_GN7V-64364 or Leave_GN7V-62654 or Leave_GN7V-47295 or Leave_GN7V-63250 or Leave_GN7V-62192 or Leave_GN7V-44162 or Leave_GN7V-48266 or Leave_GN7V-54198 or Leave_GN7V-54131 or Leave_GN7V-40991 or Leave_GN7V-52669 or Leave_GN7V-43123 or Leave_GN7V-52953 or Leave_GN7V-58706

123. Leave_R_ATP-CITRATE-PRO-S--LYASE-RXN_c
   Leave_ATP + Leave_CIT + Leave_CO-A -> Leave_ACETYL-COA + Leave_ADP + Leave_OXALACETIC_ACID + Leave_Pi  (cytosol)
   Genes: Leave_GN7V-40936 or Leave_GN7V-45274 or Leave_GN7V-48631 or Leave_GN7V-53058 or Leave_GN7V-53768 or Leave_GN7V-57385 or Leave_GN7V-58292 or Leave_GN7V-59896 or Leave_GN7V-60578 or Leave_GN7V-62431 or Leave_GN7V-63846

124. Leave_R_SERINE-O-ACETTRAN-RXN_c
   Leave_ACETYL-COA + Leave_SER -> Leave_ACETYLSERINE + Leave_CO-A  (cytosol)
   Genes: Leave_GN7V-44308 or Leave_GN7V-44907 or Leave_GN7V-51161 or Leave_GN7V-52357 or Leave_GN7V-53129 or Leave_GN7V-54891 or Leave_GN7V-55149 or Leave_GN7V-57443 or Leave_GN7V-62125 or Leave_GN7V-63283 or Leave_GN7V-63617 or Leave_GN7V-63880

125. Leave_R_ACSERLY-RXN_c
   Leave_ACETYLSERINE + Leave_HS -> Leave_ACET + Leave_CYS + Leave_PROTON  (cytosol)
   Genes: Leave_GN7V-50667 or Leave_GN7V-42479 or Leave_GN7V-51730 or Leave_GN7V-63511 or Leave_GN7V-57535 or Leave_GN7V-44668 or Leave_GN7V-56155 or Leave_GN7V-49692 or Leave_GN7V-42488 or Leave_GN7V-63010 or Leave_GN7V-52588 or Leave_GN7V-63498 or Leave_GN7V-47216 or Leave_GN7V-42587 or Leave_GN7V-47574 or Leave_GN7V-54571 or Leave_GN7V-56201 or Leave_GN7V-48837 or Leave_GN7V-58988

126. Leave_R_GLUTDECARBOX-RXN_c
   Leave_GLT + Leave_PROTON -> Leave_4-AMINO-BUTYRATE + Leave_CARBON-DIOXIDE  (cytosol)
   Genes: Leave_GN7V-47392 or Leave_GN7V-49994 or Leave_GN7V-51444 or Leave_GN7V-55649 or Leave_GN7V-57198 or Leave_GN7V-57590 or Leave_GN7V-59891 or Leave_GN7V-60531 or Leave_GN7V-62013 or Leave_GN7V-63409

127. Leave_R_GLYCINE--TRNA-LIGASE-RXN_c
   Leave_ATP + Leave_GLY-tRNAs + Leave_GLY + Leave_PROTON -> Leave_AMP + Leave_Charged-GLY-tRNAs + Leave_PPI  (cytosol)
   Genes: Leave_GN7V-50397 or Leave_GN7V-50708 or Leave_GN7V-51187 or Leave_GN7V-58389 or Leave_GN7V-62933